One subsystem of Lactobacillus plantarum strain RI-146 (Tjmoutinho/Lactobacillus), a genome-scale metabolic model of Lactiplantibacillus plantarum: 8 reactions and 7 genes.
The model file names no subsystems; reactions are grouped by the subsystem or pathway that their identifiers have in BiGG, VMH, KEGG or MetaCyc, so a group may be only a fragment of its pathway.

- ATP + Thiamin ⇌ AMP + TPP + H+ in the cytosol. ATP:thiamine diphosphotransferase (EC 2.7.6.2), encoded by 1590_._378_._peg_._654.
- ATP + H+ + Thiamine phosphate ⇌ ADP + TPP in the cytosol. ATP:thiamin-phosphate phosphotransferase (EC 2.7.4.16), encoded by 1590_._378_._peg_._753.
- H2O + Thiamin → H+ + Toxopyrimidine + 4-Methyl-5--2-hydroxyethyl-thiazole in the cytosol. Thiamin hydrolase (EC 3.5.99.2), encoded by 1590_._378_._peg_._1350.
- ATP + Toxopyrimidine ⇌ ADP + H+ + 4-Amino-5-phosphomethyl-2-methylpyrimidine in the cytosol. ATP:4-amino-5-hydroxymethyl-2-methylpyrimidine 5-phosphotransferase (EC 2.7.1.49), encoded by 1590_._378_._peg_._13.
- ATP + H+ + 4-Amino-5-phosphomethyl-2-methylpyrimidine ⇌ ADP + 4-Amino-2-methyl-5-diphosphomethylpyrimidine in the cytosol. ATP:4-amino-2-methyl-5-phosphomethylpyrimidine phosphotransferase (EC 2.7.4.7), encoded by 1590_._378_._peg_._13.
- 4-Methyl-5--2-phosphoethyl-thiazole + 4-Amino-2-methyl-5-diphosphomethylpyrimidine ⇌ PPi + Thiamine phosphate in the cytosol. 2-methyl-4-amino-5-hydroxymethylpyrimidine-diphosphate:4-methyl-5-(2-phosphoethyl)-thiazole 2-methyl-4-aminopyridine-5-methenyltransferase (EC 2.5.1.3), encoded by 1590_._378_._peg_._12.
- ATP + 4-Methyl-5--2-hydroxyethyl-thiazole ⇌ ADP + H+ + 4-Methyl-5--2-phosphoethyl-thiazole in the cytosol. ATP:4-methyl-5-(2-hydroxyethyl)-thiazole 2-phosphotransferase (EC 2.7.1.50), encoded by 1590_._378_._peg_._14.
- Pyruvate + H+ + Glyceraldehyde3-phosphate → CO2 + 1-deoxy-D-xylulose5-phosphate in the cytosol. 1-Deoxy-D-xylulose-5-phosphate pyruvate-lyase (carboxylating) (EC 2.2.1.7), encoded by 1590_._378_._peg_._1018.

Genes: 1590_._378_._peg_._12, 1590_._378_._peg_._13, 1590_._378_._peg_._654, 1590_._378_._peg_._1350, 1590_._378_._peg_._1018, 1590_._378_._peg_._14, 1590_._378_._peg_._753

Subsystem: Thiamine metabolism